Shigella flexneri 2002017_GCF_000022245.1.seed (wupeng1998/PEAR): Fatty Acid Degradation
Organism: Shigella flexneri 2002017
9 reactions and 6 genes.
The model file names no subsystems; reactions are grouped by the subsystem or pathway that their identifiers have in BiGG, VMH, KEGG or MetaCyc, so a group may be only a fragment of its pathway.

- FAD + H+ + Octanoyl-CoA <=> FADH2 + (2E)-Octenoyl-CoA in the cytosol. Octanoyl-CoA:oxygen 2-oxidoreductase (EC 1.3.3.6, 1.3.99.-, 1.3.99.13), encoded by WP_000973114.1.
- NAD + (S)-3-Hydroxybutyryl-CoA <=> NADH + H+ + Acetoacetyl-CoA in the cytosol. (S)-3-Hydroxybutanoyl-CoA:NAD+ oxidoreductase (EC 1.1.1.211, 1.1.1.35), encoded by WP_000424986.1 or WP_000965917.1 or WP_000424986.1 or WP_000965917.1.
- 2 Acetyl-CoA <=> CoA + Acetoacetyl-CoA in the cytosol. Acetyl-CoA:acetyl-CoA C-acetyltransferase (EC 2.3.1.9), encoded by WP_000438763.1 or WP_000531985.1 or WP_000656037.1.
- FAD + H+ + Decanoyl-CoA <=> FADH2 + (2E)-Decenoyl-CoA in the cytosol. Decanoyl-CoA:(acceptor) 2,3-oxidoreductase (EC 1.3.3.6, 1.3.99.-, 1.3.99.13), encoded by WP_000973114.1.
- FAD + H+ + Myristoyl-CoA <=> FADH2 + (2E)-Tetradecenoyl-CoA in the cytosol. Tetradecanoyl-CoA:(acceptor) 2,3-oxidoreductase (EC 1.3.3.6, 1.3.99.-, 1.3.99.13), encoded by WP_000973114.1.
- (S)-3-Hydroxybutyryl-CoA <=> (R)-3-Hydroxybutanoyl-CoA in the cytosol. (S)-3-Hydroxybutanoyl-CoA 3-epimerase (EC 5.1.2.3), encoded by WP_000424986.1 or WP_000965917.1.
- FAD + H+ + Palmitoyl-CoA <=> FADH2 + (2E)-Hexadecenoyl-CoA in the cytosol. Palmitoyl-CoA:oxygen 2-oxidoreductase (EC 1.3.3.6, 1.3.8.9, 1.3.99.-), encoded by WP_000973114.1.
- FAD + H+ + Hexanoyl-CoA <=> FADH2 + (2E)-Hexenoyl-CoA in the cytosol. Hexanoyl-CoA:(acceptor) 2,3-oxidoreductase (EC 1.3.3.6, 1.3.8.1, 1.3.99.-), encoded by WP_000973114.1.
- (S)-3-Hydroxybutyryl-CoA <=> H2O + Crotonyl-CoA in the cytosol. (S)-3-Hydroxybutanoyl-CoA hydro-lyase (EC 4.2.1.-, 4.2.1.17, 4.2.1.55), encoded by WP_000424986.1 or WP_000965917.1.